Membrane Lipid Metabolism in Fusobacterium massiliense Marseille P2749
Subsystem of EMBL GEMs Fusobacterium massiliense Marseille P2749, a genome-scale metabolic model of Fusobacterium massiliense Marseille P2749. It holds 39 reactions and 9 genes.
The model file names no subsystems; reactions are grouped by the subsystem or pathway that their identifiers have in BiGG, VMH, KEGG or MetaCyc, so a group may be only a fragment of its pathway.

1. Acetyl-CoA acyltransferase (hexadecanoyl-CoA), (r) (ACACT8r)
   3-Oxooctadecanoyl-CoA + CoA <-> Acetyl-CoA + Palmitoyl-CoA (n-C16:0CoA)  (cytosol)

2. Acetyl-CoA C-acetyltransferase (ACACT1r), EC 2.3.1.9
   2 Acetyl-CoA <-> Acetoacetyl-CoA + CoA  (cytosol)
   Genes: WP_074016070.1

3. 3-hydroxyacyl-CoA dehydrogenase (acetoacetyl-CoA) (HACD1), EC 1.1.1.35
   Acetoacetyl-CoA + H+ + NADH <-> (S)-3-Hydroxybutanoyl-CoA + NAD+  (cytosol)
   Genes: WP_074016081.1

4. 3-hydroxyacyl-CoA dehydratase (3-hydroxybutanoyl-CoA) (ECOAH1), EC 4.2.1.55
   (S)-3-Hydroxybutanoyl-CoA <-> Crotonoyl-CoA + H2O  (cytosol)
   Genes: WP_074016080.1

5. Acyl-CoA dehydrogenase (butanoyl-CoA) (ACOAD1f), EC 1.3.99.3
   Butanoyl-CoA + FAD <-> Crotonoyl-CoA + FADH2  (cytosol)
   Genes: WP_074017190.1

6. Acetyl-CoA C-acyltransferase (butanoyl-CoA) (r) (ACACT2r), EC 2.3.1.9
   Acetyl-CoA + Butanoyl-CoA <-> 3-Oxohexanoyl-CoA + CoA  (cytosol)
   Genes: WP_074016070.1

7. 3-hydroxyacyl-CoA dehydrogenase (3-oxohexanoyl-CoA) (HACD2), EC 1.1.1.35
   3-Oxohexanoyl-CoA + H+ + NADH <-> (S)-3-Hydroxyhexanoyl-CoA + NAD+  (cytosol)
   Genes: WP_074016081.1

8. 3-hydroxyacyl-CoA dehydratase (3-hydroxyhexanoyl-CoA) (ECOAH2), EC 4.2.1.74
   (S)-3-Hydroxyhexanoyl-CoA <-> H2O + Trans-Hex-2-enoyl-CoA  (cytosol)
   Genes: WP_074016080.1

9. Acyl-CoA dehydrogenase (hexanoyl-CoA) (ACOAD2f), EC 1.3.99.3
   FAD + Hexanoyl-CoA (n-C6:0CoA) <-> FADH2 + Trans-Hex-2-enoyl-CoA  (cytosol)
   Genes: WP_074017190.1

10. Acetyl-CoA C-acyltransferase (hexanoyl-CoA) (r) (ACACT3r), EC 2.3.1.9
   Acetyl-CoA + Hexanoyl-CoA (n-C6:0CoA) <-> 3-Oxooctanoyl-CoA + CoA  (cytosol)

11. 3-hydroxyacyl-CoA dehydrogenase (3-oxooctanoyl-CoA) (HACD3), EC 1.1.1.35
   3-Oxooctanoyl-CoA + H+ + NADH <-> (S)-3-Hydroxyoctanoyl-CoA + NAD+  (cytosol)
   Genes: WP_074016081.1

12. 3-hydroxyacyl-CoA dehydratase (3-hydroxyoctanoyl-CoA) (ECOAH3), EC 4.2.1.74
   (S)-3-Hydroxyoctanoyl-CoA <-> H2O + Trans-Oct-2-enoyl-CoA  (cytosol)
   Genes: WP_074016080.1

13. Acyl-CoA dehydrogenase (octanoyl-CoA) (ACOAD3f), EC 1.3.99.3
   FAD + Octanoyl-CoA (n-C8:0CoA) <-> FADH2 + Trans-Oct-2-enoyl-CoA  (cytosol)
   Genes: WP_074017190.1

14. Acetyl-CoA C-acyltransferase (octanoyl-CoA) (r) (ACACT4r), EC 2.3.1.9
   Acetyl-CoA + Octanoyl-CoA (n-C8:0CoA) <-> 3-Oxodecanoyl-CoA + CoA  (cytosol)

15. 3-hydroxyacyl-CoA dehydrogenase (3-oxodecanoyl-CoA) (HACD4), EC 1.1.1.35
   3-Oxodecanoyl-CoA + H+ + NADH <-> (S)-3-Hydroxydecanoyl-CoA + NAD+  (cytosol)
   Genes: WP_074016081.1

16. 3-hydroxyacyl-CoA dehydratase (3-hydroxydecanoyl-CoA) (ECOAH4), EC 4.2.1.74
   (S)-3-Hydroxydecanoyl-CoA <-> Trans-Dec-2-enoyl-CoA + H2O  (cytosol)
   Genes: WP_074016080.1

17. Acyl-CoA dehydrogenase (decanoyl-CoA) (ACOAD4f), EC 1.3.99.3
   Decanoyl-CoA (n-C10:0CoA) + FAD <-> Trans-Dec-2-enoyl-CoA + FADH2  (cytosol)
   Genes: WP_074017190.1

18. Acetyl-CoA C-acyltransferase (tetradecanoyl-CoA) (r) (ACACT7r), EC 2.3.1.9
   Acetyl-CoA + Tetradecanoyl-CoA (n-C14:0CoA) <-> 3-Oxohexadecanoyl-CoA + CoA  (cytosol)

19. 3-hydroxyacyl-CoA dehydrogenase (3-oxohexadecanoyl-CoA) (HACD7), EC 1.1.1.35
   3-Oxohexadecanoyl-CoA + H+ + NADH <-> (S)-3-Hydroxyhexadecanoyl-CoA + NAD+  (cytosol)
   Genes: WP_074016081.1

20. 3-hydroxyacyl-CoA dehydratase (3-hydroxyhexadecanoyl-CoA) (ECOAH7), EC 4.2.1.74
   (S)-3-Hydroxyhexadecanoyl-CoA <-> H2O + Trans-Hexadec-2-enoyl-CoA  (cytosol)
   Genes: WP_074016080.1

21. Acyl-CoA dehydrogenase (hexadecanoyl-CoA) (ACOAD7f), EC 1.3.99.3
   FAD + Palmitoyl-CoA (n-C16:0CoA) <-> FADH2 + Trans-Hexadec-2-enoyl-CoA  (cytosol)
   Genes: WP_074017190.1

22. 3-cis-2-trans-enoyl-CoA isomerase (CTECOAI7), EC 5.3.3.8
   Hexadecenoyl-CoA (n-C16:1CoA) <-> Trans-Hexadec-2-enoyl-CoA  (cytosol)
   Genes: WP_074016080.1

23. Acetyl-CoA carboxylase (ACCOAC), EC 6.4.1.2
   Acetyl-CoA + ATP + Bicarbonate -> ADP + H+ + Malonyl-CoA + Phosphate  (cytosol)

24. Malonyl-CoA-ACP transacylase (MCOATA), EC 2.3.1.86
   Acyl carrier protein + Malonyl-CoA <-> CoA + Malonyl-[acyl-carrier protein]  (cytosol)
   Genes: WP_074015817.1

25. Beta-ketoacyl-ACP synthase (KAS14), EC 2.3.1.86
   Acetyl-ACP + H+ + Malonyl-[acyl-carrier protein] -> Acyl carrier protein + Acetoacetyl-ACP + CO2  (cytosol)
   Genes: WP_074015815.1 or WP_074015818.1 or WP_074016855.1 or (WP_074015815.1 and WP_074015818.1)

26. Acetyl-CoA ACP transacylase (ACOATA), EC 2.3.1.86
   Acyl carrier protein + Acetyl-CoA <-> Acetyl-ACP + CoA  (cytosol)
   Genes: WP_074015815.1 or WP_074015818.1 or WP_074016855.1 or (WP_074015816.1 and WP_074015818.1)

27. Beta-ketoacyl-ACP synthase (2) (KAS15), EC 2.3.1.180
   Acetyl-CoA + H+ + Malonyl-[acyl-carrier protein] -> Acetoacetyl-ACP + CO2 + CoA  (cytosol)
   Genes: WP_074015815.1 or WP_074015818.1 or WP_074016855.1 or (WP_074015815.1 and WP_074015818.1)

28. Malonyl-ACP decarboxylase (MACPD), EC 4.1.1.87
   H+ + Malonyl-[acyl-carrier protein] -> Acetyl-ACP + CO2  (cytosol)
   Genes: WP_074015815.1 or WP_074015818.1 or WP_074016855.1

29. Acyl-CoA dehydrogenase (dodecanoyl-CoA) (ACOAD5f), EC 1.3.99.3
   Dodecanoyl-CoA (n-C12:0CoA) + FAD -> Trans-Dodec-2-enoyl-CoA + FADH2  (cytosol)
   Genes: WP_074017190.1

30. 3-hydroxyacyl-CoA dehydratase (3-hydroxydodecanoyl-CoA) (ECOAH5), EC 4.2.1.74
   (S)-3-Hydroxydodecanoyl-CoA <-> Trans-Dodec-2-enoyl-CoA + H2O  (cytosol)
   Genes: WP_074016080.1

31. Acyl-CoA dehydrogenase (tetradecanoyl-CoA) (ACOAD6f), EC 1.3.99.3
   FAD + Tetradecanoyl-CoA (n-C14:0CoA) <-> FADH2 + Trans-Tetradec-2-enoyl-CoA  (cytosol)
   Genes: WP_074017190.1

32. 3-cis-2-trans-enoyl-CoA isomerase (CTECOAI6), EC 5.3.3.8
   Tetradecenoyl-CoA (n-C14:1CoA) <-> Trans-Tetradec-2-enoyl-CoA  (cytosol)
   Genes: WP_074016080.1

33. 3-hydroxyacyl-CoA dehydratase (3-hydroxytetradecanoyl-CoA) (ECOAH6), EC 4.2.1.74
   (S)-3-Hydroxytetradecanoyl-CoA <-> H2O + Trans-Tetradec-2-enoyl-CoA  (cytosol)
   Genes: WP_074016080.1

34. Acyl-CoA dehydrogenase (octadecanoyl-CoA) (ACOAD8f)
   FAD + Stearoyl-CoA (n-C18:0CoA) <-> FADH2 + Trans-Octadec-2-enoyl-CoA  (cytosol)
   Genes: WP_074017190.1

35. 3-cis-2-trans-enoyl-CoA isomerase (CTECOAI8), EC 5.3.3.8
   Octadecenoyl-CoA (n-C18:1CoA) <-> Trans-Octadec-2-enoyl-CoA  (cytosol)
   Genes: WP_074016080.1

36. 3-hydroxyacyl-CoA dehydratase (3-hydroxyoctadecanoyl-CoA) (ECOAH8), EC 4.2.1.134
   (S)-3-Hydroxyoctadecanoyl-CoA <-> H2O + Trans-Octadec-2-enoyl-CoA  (cytosol)
   Genes: WP_074016080.1

37. 3-hydroxyacyl-CoA dehydrogenase (3-oxododecanoyl-CoA) (HACD5), EC 1.1.1.35
   3-Oxododecanoyl-CoA + H+ + NADH <-> (S)-3-Hydroxydodecanoyl-CoA + NAD+  (cytosol)
   Genes: WP_074016081.1

38. 3-hydroxyacyl-CoA dehydrogenase (3-oxotetradecanoyl-CoA) (HACD6), EC 1.1.1.35
   3-Oxotetradecanoyl-CoA + H+ + NADH <-> (S)-3-Hydroxytetradecanoyl-CoA + NAD+  (cytosol)
   Genes: WP_074016081.1

39. 3-hydroxyacyl-CoA dehydrogenase (3-oxooctadecanoyl-CoA), peroxisomal (HACD8), EC 1.1.1.35
   3-Oxooctadecanoyl-CoA + H+ + NADH <-> (S)-3-Hydroxyoctadecanoyl-CoA + NAD+  (cytosol)
   Genes: WP_074016081.1